SuH2_transposed_filled_constrained (YahyaFarooqi/AntiGEM): Methionine Metabolism
Organism: Bacillus subtilis subsp. subtilis str. 168
7 reactions and 6 genes.
The model file names no subsystems; reactions are grouped by the subsystem or pathway that their identifiers have in BiGG, VMH, KEGG or MetaCyc, so a group may be only a fragment of its pathway.

1. Cytosine 5 methyltransferase, EC 2.1.1.37
   S-Adenosyl-L-methionine + Cytosine ⇌ 5-Methylcytosine + S-Adenosyl-L-homocysteine + H+  (cytosol)
   Genes: mtbP [BSU20250]
   MetaNetX MNXR97062

2. Homoserine O-succinyltransferase, EC 2.3.1.46
   L-Homoserine + Succinyl-CoA ⇌ Coenzyme A + O-Succinyl-L-homoserine  (cytosol)
   Genes: metAA [BSU21910]
   Rhea 22010, 22011; KEGG R01777; MetaNetX MNXR100741

3. O succinylhomoserine lyase  H2S, EC 2.5.1.48, 2.5.1.-
   Hydrogen sulfide + O-Succinyl-L-homoserine → L-Homocysteine + Succinate  (cytosol)
   Genes: metI [BSU11870]
   Rhea 27826, 27827; KEGG R01288; MetaNetX MNXR104382

4. Cystathionine beta synthase, EC 4.2.1.22
   L-Homocysteine + L-Serine → L-Cystathionine + H2O  (cytosol)
   Genes: mccA [BSU27260]
   Rhea 10113, 10115; KEGG R01290; MetaNetX MNXR97019

5. Cystathionine g lyase, EC 4.4.1.1
   L-Cystathionine + H2O → 2-Oxobutanoate + L-Cysteine + Ammonium  (cytosol)
   Genes: mccB [BSU27250]
   Rhea 14008, 14006; KEGG R01001; MetaNetX MNXR97012

6. Methionine synthase, EC 2.1.1.13
   5-Methyltetrahydrofolate + L-Homocysteine → H+ + L-Methionine + 5,6,7,8-Tetrahydrofolate  (cytosol)
   Genes: metE [BSU13180]
   Rhea 11173, 11175; KEGG R00946; MetaNetX MNXR101481

7. O succinylhomoserine lyase  elimination   reversible, EC 4.2.99.9, 2.5.1.48
   H2O + O-Succinyl-L-homoserine → 2-Oxobutanoate + H+ + Ammonium + Succinate  (cytosol)
   Genes: metI [BSU11870]
   KEGG R00999; MetaNetX MNXR104384

Genes: mccB, mccA, mtbP, metAA, metE, metI